One subsystem of Shewanella_sp_A9_bc55_testmultiplegenomes (TheMEMOLab/SalmonMicrobialGenomeAtlas_SMGA), a genome-scale metabolic model of an organism or community that the file does not name: 11 reactions and 9 genes.
The model file names no subsystems; reactions are grouped by the subsystem or pathway that their identifiers have in BiGG, VMH, KEGG or MetaCyc, so a group may be only a fragment of its pathway.

reaction | equation | compartment | EC | gene rule | PMID
N Succinyl LL 2 6 diaminoheptanedioate amidohydrolase | H2O + N-Succinyl-LL-2,6-diaminoheptanedioate <=> Succinate + LL-2,6-Diaminoheptanedioate | cytosol | 3.5.1.18 | Shewanella_sp._A9_bc55__testmultiplegenomes.RAST.CDS.511 | -
LL 2 6 Diaminoheptanedioate 2 epimerase | LL-2,6-Diaminoheptanedioate <=> 26dap_M | cytosol | 5.1.1.7 | Shewanella_sp._A9_bc55__testmultiplegenomes.RAST.CDS.2489 | -
meso 2 6 diaminoheptanedioate carboxy lyase L lysine forming | H+ + 26dap_M => CO2 + L-Lysine | cytosol | 4.1.1.20 | Shewanella_sp._A9_bc55__testmultiplegenomes.RAST.CDS.2490 | -
UDP N acetylmuramoyl L alanyl D glutamate L meso 2 6 diaminoheptanedioate gamma ligase ADP forming | ATP + 26dap_M + UDP-N-acetylmuramoyl-L-alanyl-D-glutamate => H+ + ADP + Phosphate + UDP-N-acetylmuramoyl-L-alanyl-D-gamma-glutamyl-meso-2,6-diaminopimelate | cytosol | 6.3.2.13 | Shewanella_sp._A9_bc55__testmultiplegenomes.RAST.CDS.2662 | -
UDP N acetylmuramoyl L alanyl D glutamyl meso 2 6 diaminoheptanedioate D alanyl D alanine ligaseADP forming | ATP + D-Alanyl-D-alanine + UDP-N-acetylmuramoyl-L-alanyl-D-gamma-glutamyl-meso-2,6-diaminopimelate => H+ + ADP + Phosphate + UDP-N-acetylmuramoyl-L-alanyl-D-glutamyl-meso-2,6-diaminopimeloyl-D-alanyl-D-alanine | cytosol | 6.3.2.10, 6.3.2.15 | Shewanella_sp._A9_bc55__testmultiplegenomes.RAST.CDS.2661 | -
R04336 | l2a6o => H2O + H+ + 2,3,4,5-Tetrahydrodipicolinate | cytosol | 3.5.99.- | unknown gene | -
2 3 4 5 Tetrahydrodipicolinate NADP plus oxidoreductase | Nicotinamide adenine dinucleotide phosphate + 2,3,4,5-Tetrahydrodipicolinate <=> H+ + Nicotinamide adenine dinucleotide phosphate - reduced + 2,3-Dihydrodipicolinate | cytosol | 1.3.1.26 | Shewanella_sp._A9_bc55__testmultiplegenomes.RAST.CDS.1688 | -
2 3 4 5 tetrahydrodipicolinate NAD plus 4 oxidoreductase | H2O + Nicotinamide adenine dinucleotide + 2,3,4,5-Tetrahydrodipicolinate <=> H+ + Nicotinamide adenine dinucleotide - reduced + 2,3-Dihydrodipicolinate | cytosol | 1.17.1.8 | Shewanella_sp._A9_bc55__testmultiplegenomes.RAST.CDS.1688 | -
2 3 4 5 tetrahydrodipicolinate NADP plus 4 oxidoreductase | H2O + Nicotinamide adenine dinucleotide phosphate + 2,3,4,5-Tetrahydrodipicolinate <=> H+ + Nicotinamide adenine dinucleotide phosphate - reduced + 2,3-Dihydrodipicolinate | cytosol | - | Shewanella_sp._A9_bc55__testmultiplegenomes.RAST.CDS.1688 | -
L aspartate 4 semialdehyde hydro lyase adding pyruvate and cyclizing 2S 4S 4 hydroxy 2 3 4 5 tetrahydrodipicolinate forming | Pyruvate + L-Aspartate 4-semialdehyde <=> H2O + H+ + 2,3-Dihydrodipicolinate | cytosol | 4.3.3.7 | Shewanella_sp._A9_bc55__testmultiplegenomes.RAST.CDS.500 | -
Succinyl CoA 2 3 4 5 tetrahydropyridine 2 6 dicarboxylate N succinyltransferase | H2O + Succinyl-CoA + 2,3,4,5-Tetrahydrodipicolinate => Coenzyme A + N-Succinyl-2-L-amino-6-oxoheptanedioate | cytosol | 2.3.1.117 | Shewanella_sp._A9_bc55__testmultiplegenomes.RAST.CDS.1504 or Shewanella_sp._A9_bc55__testmultiplegenomes.RAST.CDS.1503 | -

Subsystem: Lysine biosynthesis